Cardiolipin Biosynthesis CL(18:1(9Z)/14:0/22:5(4Z,7Z,10Z,13Z,16Z)/16:1(9Z)) (SMP0213999)

Organism: Homo sapiens
Category: Metabolite Pathway / Metabolic

Reactions among these elements
1. Dihydroxyacetone phosphate + NADH => Glycerol 3-phosphate + NAD; catalysed by Glycerol-3-phosphate dehydrogenase [NAD(+)], cytoplasmic (GPD1)
2. Oleoyl-CoA + Glycerol 3-phosphate => Coenzyme A + LysoPA(18:1(9Z)/0:0); catalysed by Glycerol-3-phosphate acyltransferase (GPAM), glycerol-3-phosphate acyltransferase

Proteins
Glycerol-3-phosphate dehydrogenase [NAD(+)], cytoplasmic (GPD1, P21695); 1-Acyl-sn-glycerol-3-phosphate acyltransferase epsilon (AGPAT5, Q9NUQ2); Phosphatidate cytidylyltransferase 2 (CDS2, O95674); CDP-diacylglycerol--glycerol-3-phosphate 3-phosphatidyltransferase, mitochondrial (PGS1, Q32NB8); Phosphatidylglycerophosphatase and protein-tyrosine phosphatase 1 (PTPMT1, Q8WUK0); Cardiolipin synthase (CRLS1, Q9UJA2); Glycerol-3-phosphate acyltransferase

Genes in the diagram
GPAM

Metabolites
CDP-DG(18:1(9Z)/14:0); CDP-DG(22:5(4Z,7Z,10Z,13Z,16Z)/16:1(9Z)); Coenzyme A; Cytidine monophosphate; Cytidine triphosphate; Dihydroxyacetone phosphate; Glycerol 3-phosphate; Hydrogen Ion; LysoPA(18:1(9Z)/0:0); NAD; NADH; Oleoyl-CoA; PA(18:1(9Z)/14:0); PG(16:0/16:0); PGP(18:1(9Z)/14:0); Phosphate; Pyrophosphate; Tetradecanoyl-CoA ; Water

Summary
Cardiolipin (CL) is an important component of the inner mitochondrial membrane where it constitutes about 20% of the total lipid composition. It is essential for the optimal function of numerous enzymes that are involved in mitochondrial energy metabolism (Wikipedia). Cardiolipin biosynthesis occurs mainly in the mitochondria, but there also exists an alternative synthesis route for CDP-diacylglycerol that takes place in the endoplasmic reticulum. This second route may supplement this pathway. All membrane-localized enzymes are coloured dark green in the image. First, dihydroxyacetone phosphate (or glycerone phosphate) from glycolysis is used by the cytosolic enzyme glycerol-3-phosphate dehydrogenase [NAD(+)] to synthesize sn-glycerol 3-phosphate. Second, the mitochondrial outer membrane enzyme glycerol-3-phosphate acyltransferase esterifies an acyl-group to the sn-1 position of sn-glycerol 3-phosphate to form 1-acyl-sn-glycerol 3-phosphate (lysophosphatidic acid or LPA). Third, the enzyme 1-acyl-sn-glycerol-3-phosphate acyltransferase converts LPA into phosphatidic acid (PA or 1,2-diacyl-sn-glycerol 3-phosphate) by esterifying an acyl-group to the sn-2 position of the glycerol backbone. PA is then transferred to the inner mitochondrial membrane to continue cardiolipin synthesis. Fourth, magnesium-dependent phosphatidate cytidylyltransferase catalyzes the conversion of PA into CDP-diacylglycerol. Fifth, CDP-diacylglycerol--glycerol-3-phosphate 3-phosphatidyltransferase synthesizes phosphatidylglycerophosphate (PGP). Sixth, phosphatidylglycerophosphatase and protein-tyrosine phosphatase dephosphorylates PGP to form phosphatidylglycerol (PG). Last, cardiolipin synthase catalyzes the synthesis of cardiolipin by transferring a phosphatidyl group from a second CDP-diacylglycerol to PG. It requires a divalent metal cation cofactor.

References
PMID 16678169, PMID 21173190, PMID 22409430, PMID 16460752, PMID 24549054, PMID 7772607, PMID 14702039, PMID 17974005